# Cardiolipin Biosynthesis CL(8:0/20:0/i-20:0/i-22:0) (SMP0245917)

Organism: Homo sapiens
Category: Metabolite Pathway / Metabolic

## Reactions among these elements
1. Dihydroxyacetone phosphate + NADH => Glycerol 3-phosphate + NAD; catalysed by Glycerol-3-phosphate dehydrogenase [NAD(+)], cytoplasmic (GPD1)
2. Octanoyl-CoA + Glycerol 3-phosphate => Coenzyme A + LysoPA(8:0/0:0); catalysed by Glycerol-3-phosphate acyltransferase (GPAM)

## Proteins
Glycerol-3-phosphate dehydrogenase [NAD(+)], cytoplasmic (GPD1, P21695); 1-Acyl-sn-glycerol-3-phosphate acyltransferase epsilon (AGPAT5, Q9NUQ2); Phosphatidate cytidylyltransferase 2 (CDS2, O95674); CDP-diacylglycerol--glycerol-3-phosphate 3-phosphatidyltransferase, mitochondrial (PGS1, Q32NB8); Phosphatidylglycerophosphatase and protein-tyrosine phosphatase 1 (PTPMT1, Q8WUK0); Cardiolipin synthase (CRLS1, Q9UJA2); Glycerol-3-phosphate acyltransferase

## Genes in the diagram
GPAM

## Metabolites
CDP-DG(i-20:0/i-22:0); Coenzyme A; Cytidine monophosphate; Cytidine triphosphate; Dihydroxyacetone phosphate; Eicosanoyl-CoA; Glycerol 3-phosphate; Hydrogen Ion; LysoPA(8:0/0:0); NAD; NADH; Octanoyl-CoA; PA(8:0/20:0); PG(16:0/16:0); Phosphate; Pyrophosphate; Water

## Summary
Cardiolipin (CL) is an important component of the inner mitochondrial membrane where it constitutes about 20% of the total lipid composition. It is essential for the optimal function of numerous enzymes that are involved in mitochondrial energy metabolism (Wikipedia). Cardiolipin biosynthesis occurs mainly in the mitochondria, but there also exists an alternative synthesis route for CDP-diacylglycerol that takes place in the endoplasmic reticulum. This second route may supplement this pathway. All membrane-localized enzymes are coloured dark green in the image. First, dihydroxyacetone phosphate (or glycerone phosphate) from glycolysis is used by the cytosolic enzyme glycerol-3-phosphate dehydrogenase [NAD(+)] to synthesize sn-glycerol 3-phosphate. Second, the mitochondrial outer membrane enzyme glycerol-3-phosphate acyltransferase esterifies an acyl-group to the sn-1 position of sn-glycerol 3-phosphate to form 1-acyl-sn-glycerol 3-phosphate (lysophosphatidic acid or LPA). Third, the enzyme 1-acyl-sn-glycerol-3-phosphate acyltransferase converts LPA into phosphatidic acid (PA or 1,2-diacyl-sn-glycerol 3-phosphate) by esterifying an acyl-group to the sn-2 position of the glycerol backbone. PA is then transferred to the inner mitochondrial membrane to continue cardiolipin synthesis. Fourth, magnesium-dependent phosphatidate cytidylyltransferase catalyzes the conversion of PA into CDP-diacylglycerol. Fifth, CDP-diacylglycerol--glycerol-3-phosphate 3-phosphatidyltransferase synthesizes phosphatidylglycerophosphate (PGP). Sixth, phosphatidylglycerophosphatase and protein-tyrosine phosphatase dephosphorylates PGP to form phosphatidylglycerol (PG). Last, cardiolipin synthase catalyzes the synthesis of cardiolipin by transferring a phosphatidyl group from a second CDP-diacylglycerol to PG. It requires a divalent metal cation cofactor.

## References
PMID 16678169, PMID 21173190, PMID 22409430, PMID 18238778, PMID 16460752, PMID 24549054, PMID 7772607, PMID 14702039, PMID 17974005